Cardiolipin Biosynthesis CL(i-12:0/a-17:0/20:0/22:0) (SMP0546561)

Organism: Bos taurus
Category: Metabolite Pathway / Metabolic
Propagated by homology from SMP0367084

Description:
Cardiolipin (CL) is an important component of the inner mitochondrial membrane where it constitutes about 20% of the total lipid composition. It is essential for the optimal function of numerous enzymes that are involved in mitochondrial energy metabolism (Wikipedia). Cardiolipin biosynthesis occurs mainly in the mitochondria, but there also exists an alternative synthesis route for CDP-diacylglycerol that takes place in the endoplasmic reticulum. This second route may supplement this pathway. All membrane-localized enzymes are coloured dark green in the image. First, dihydroxyacetone phosphate (or glycerone phosphate) from glycolysis is used by the cytosolic enzyme glycerol-3-phosphate dehydrogenase [NAD(+)] to synthesize sn-glycerol 3-phosphate. Second, the mitochondrial outer membrane enzyme glycerol-3-phosphate acyltransferase esterifies an acyl-group to the sn-1 position of sn-glycerol 3-phosphate to form 1-acyl-sn-glycerol 3-phosphate (lysophosphatidic acid or LPA). Third, the enzyme 1-acyl-sn-glycerol-3-phosphate acyltransferase converts LPA into phosphatidic acid (PA or 1,2-diacyl-sn-glycerol 3-phosphate) by esterifying an acyl-group to the sn-2 position of the glycerol backbone. PA is then transferred to the inner mitochondrial membrane to continue cardiolipin synthesis. Fourth, magnesium-dependent phosphatidate cytidylyltransferase catalyzes the conversion of PA into CDP-diacylglycerol. Fifth, CDP-diacylglycerol--glycerol-3-phosphate 3-phosphatidyltransferase synthesizes phosphatidylglycerophosphate (PGP). Sixth, phosphatidylglycerophosphatase and protein-tyrosine phosphatase dephosphorylates PGP to form phosphatidylglycerol (PG). Last, cardiolipin synthase catalyzes the synthesis of cardiolipin by transferring a phosphatidyl group from a second CDP-diacylglycerol to PG. It requires a divalent metal cation cofactor.

Reactions among these elements:
1. Dihydroxyacetone phosphate + NADH => Glycerol 3-phosphate + NAD; enzyme: Glycerol-3-phosphate dehydrogenase [NAD(+)], cytoplasmic (GPD1)
2. Isododecanoyl-CoA + Glycerol 3-phosphate => Coenzyme A + LysoPA(i-12:0/0:0); enzyme: Glycerol-3-phosphate acyltransferase
3. LysoPA(i-12:0/0:0) + Anteisoheptadecanoyl-CoA => PA(i-12:0/a-17:0) + Coenzyme A; enzyme: 1-Acyl-sn-glycerol-3-phosphate acyltransferase epsilon
4. Cytidine triphosphate + PA(i-12:0/a-17:0) => Pyrophosphate + CDP-DG(i-12:0/a-17:0); enzyme: Phosphatidate cytidylyltransferase 2
5. CDP-DG(i-12:0/a-17:0) + Glycerol 3-phosphate => PGP(i-12:0/a-17:0) + Cytidine monophosphate; enzyme: CDP-diacylglycerol--glycerol-3-phosphate 3-phosphatidyltransferase, mitochondrial

Proteins:
Glycerol-3-phosphate dehydrogenase [NAD(+)], cytoplasmic (GPD1, Q5EA88); Glycerol-3-phosphate dehydrogenase [NAD(+)], cytoplasmic (GPD1, Q2HJE6); Phosphatidate cytidylyltransferase 2 (CDS2, A0JNC1); CDP-diacylglycerol--glycerol-3-phosphate 3-phosphatidyltransferase, mitochondrial (PGS1, Q2KJ28); Glycerol-3-phosphate acyltransferase; 1-Acyl-sn-glycerol-3-phosphate acyltransferase epsilon; Phosphatidylglycerophosphatase and protein-tyrosine phosphatase 1; Cardiolipin synthase

Genes in the diagram:
GPAM, AGPAT4, PTPMT1, CRLS1

Metabolites:
Anteisoheptadecanoyl-CoA; CDP-DG(20:0/22:0); CDP-DG(i-12:0/a-17:0); Coenzyme A; Cytidine monophosphate; Cytidine triphosphate; Dihydroxyacetone phosphate; Glycerol 3-phosphate; Hydrogen Ion; Isododecanoyl-CoA; LysoPA(i-12:0/0:0); NAD; NADH; PA(i-12:0/a-17:0); PG(16:0/16:0); PGP(i-12:0/a-17:0); Phosphate; Pyrophosphate; Water

References:
PMID 16305752, PMID 16276094, PMID 19393038